One subsystem of BPE_RA8 (Devlin-Moyer/macaw), a genome-scale metabolic model of an organism or community that the file does not name: 3 reactions and 12 genes.

1. 2,3-dihydroxy-isovalerate dehydratase;(R)-2,3-dihydroxy-3-methylbutanoate dehydratase, EC 4.2.1.9
   (2R)-2,3-dihydroxy-3-methylbutanoate -> 3-methyl-2-oxobutanoate + H2O  (system)
   Genes: BP0289 or BP3043

2. alpha-acetolactate synthase;(S)-2-acetolactate synthase;pyruvate:pyruvate acetaldehydetransferase (decarboxylating), EC 2.2.1.6
   H+ + 2 pyruvate -> (S)-2-acetolactate + CO2  (system)
   Genes: BP0467 or BP0773 or BP0784 or BP0789 or BP0790 or BP0860 or BP1538 or BP1860 or BP3453

3. 2,3-dihydroxy-isovalerate:NADP+ oxidoreductase (isomerizing);(R)-2,3-dihydroxy-3-methylbutanoate isomeroreductase, EC 1.1.1.86
   (2R)-2,3-dihydroxy-3-methylbutanoate + NADP+ <-> (S)-2-acetolactate + NADPH + H+  (system)
   Genes: BP0791

Genes: BP0289, BP3043, BP0467, BP0773, BP0784, BP0789, BP0790, BP0860, BP1538, BP1860, BP3453, BP0791

Subsystem: pyruvate fermentation to isobutanol (engineered)